Acidithiobacillus_caldus_ac_classic_2_SEED_model (wupeng1998/Acidithiobacillus-Ameehan): Reactions with no subsystem (part 1 of 3)
Organism: Acidithiobacillus caldus
332 reactions and 242 genes.

reaction | equation | compartment | EC | gene rule | PMID
rxn05250_c0: FACOAL160(ISO) | ATP + CoA + fa6 → PPi + AMP + fa6coa | cytosol_0 | 6.2.1.3 | fig|6666666.949559.peg.553 or fig|6666666.949559.peg.416 | -
rxn10219_c0: isohexadecanoyl-1-acylglycerol-3-phosphate O-acyltransferase | fa6coa + 1-isohexadecanoyl-sn-glycerol 3-phosphate → CoA + H+ + 1,2-diisohexadecanoyl-sn-glycerol 3-phosphate | cytosol_0 | 2.3.1.51 | fig|6666666.949559.peg.682 or fig|6666666.949559.peg.1492 or fig|6666666.949559.peg.2129 | -
rxn10225_c0: isohexadecanoyl-phosphatidate cytidylyltransferase | CTP + 1,2-diisohexadecanoyl-sn-glycerol 3-phosphate ⇌ PPi + H+ + CDP-1,2-diisohexadecanoylglycerol | cytosol_0 | 2.7.7.41 | fig|6666666.949559.peg.1262 or fig|6666666.949559.peg.2176 | -
rxn10231_c0: isohexadecanoyl-CDPdiacylglycerol-serine O-phosphatidyltransferase | L-Serine + CDP-1,2-diisohexadecanoylglycerol → CMP + 2 H+ + Diisohexadecanoylphosphatidylserine | cytosol_0 | 2.7.8.8 | fig|6666666.949559.peg.1816 | -
rxn10237_c0: isohexadecanoyl-phosphatidylserine decarboxylase | 2 H+ + Diisohexadecanoylphosphatidylserine ⇌ CO2 + Diisohexadecanoylphosphatidylethanolamine | cytosol_0 | 4.1.1.65 | fig|6666666.949559.peg.1815 | -
rxn10264_c0: isohexadecanoyl-CDPdiacylglycerol:sn-glycerol-3-phosphate 3-phosphatidyltransferase | Glycerol-3-phosphate + CDP-1,2-diisohexadecanoylglycerol ⇌ CMP + Diisohexadecanoylphosphatidylglycerophosphate | cytosol_0 | 2.7.8.5 | fig|6666666.949559.peg.2474 | -
rxn10258_c0: isohexadecanoyl-Diacylglycerol kinase | ATP + 1,2-Diisohexadecanoyl-sn-glycerol ⇌ ADP + 1,2-diisohexadecanoyl-sn-glycerol 3-phosphate | cytosol_0 | 2.7.1.107 | fig|6666666.949559.peg.368 | -
rxn10210_c0: isohexadecanoyl-glycerol-3-phosphate O-acyltransferase | Glycerol-3-phosphate + fa6coa → CoA + 1-isohexadecanoyl-sn-glycerol 3-phosphate | cytosol_0 | 2.3.1.15 | fig|6666666.949559.peg.184 and fig|6666666.949559.peg.730 | -
rxn05456_c0: 14-methyl-pentadecanoyl-ACP:[acyl-carrier-protein] transferase | CoA + 2 H+ + 14-methyl-pentadecanoyl-ACP ⇌ fa6coa + ACP | cytosol_0 | 2.3.1.0 | fig|6666666.949559.peg.182 | -
rxn05457_c0: Acyl carrier protein acetyltransferase | CoA + Myristoyl-ACP ⇌ Myristoyl-CoA + ACP | cytosol_0 | - | fig|6666666.949559.peg.182 | -
rxn10203_c0: myristoyl-glycerol-3-phosphate O-acyltransferase | Glycerol-3-phosphate + Myristoyl-CoA → CoA + 1-tetradecanoyl-sn-glycerol 3-phosphate | cytosol_0 | 2.3.1.15 | fig|6666666.949559.peg.184 and fig|6666666.949559.peg.730 | -
rxn08084_c0: 1-tetradecanoyl-sn-glycerol 3-phosphate O-acyltransferase (n-C14:0) | H+ + Myristoyl-ACP + 1-tetradecanoyl-sn-glycerol 3-phosphate → ACP + 1,2-ditetradecanoyl-sn-glycerol 3-phosphate | cytosol_0 | 2.3.1.51 | fig|6666666.949559.peg.2129 or fig|6666666.949559.peg.1492 or fig|6666666.949559.peg.682 | -
rxn05459_c0: stearyl-ACP:[acyl-carrier-protein] transferase | CoA + H+ + Octodecanoyl-ACP ⇌ strcoa + ACP | cytosol_0 | 2.3.1.3 | fig|6666666.949559.peg.182 | -
rxn10213_c0: stearoyl-1-acylglycerol-3-phosphate O-acyltransferase | H+ + strcoa + 1-octadecanoyl-sn-glycerol 3-phosphate → CoA + 1,2-dioctadecanoyl-sn-glycerol 3-phosphate | cytosol_0 | 2.3.1.51 | fig|6666666.949559.peg.2129 or fig|6666666.949559.peg.1492 or fig|6666666.949559.peg.682 | -
rxn08311_c0: CDP-diacylglycerol synthetase (n-C18:0) | CTP + 1,2-dioctadecanoyl-sn-glycerol 3-phosphate ⇌ PPi + H+ + CDP-1,2-dioctadecanoylglycerol | cytosol_0 | 2.7.7.41 | fig|6666666.949559.peg.2176 or fig|6666666.949559.peg.1262 | -
rxn09210_c0: Phosphatidylserine syntase (n-C18:0) | L-Serine + CDP-1,2-dioctadecanoylglycerol → CMP + 2 H+ + phosphatidylserine dioctadecanoyl | cytosol_0 | 2.7.8.8 | fig|6666666.949559.peg.1816 | -
rxn09202_c0: Phosphatidylserine decarboxylase (n-C18:0) | 2 H+ + phosphatidylserine dioctadecanoyl ⇌ CO2 + phosphatidylethanolamine dioctadecanoyl | cytosol_0 | 4.1.1.65 | fig|6666666.949559.peg.1815 | -
bio1: GramNegativeBiomass auto biomass | 0.241799 L-Isoleucine + 0.00309647 Mg + 0.219088 L-Glutamate + 0.00309647 Mn2+ + 0.00309647 Calomide + 0.0160207 dGTP + 0.00309647 Tetrahydrofolate + 0.010648 phosphatidylethanolamine dioctadecanoyl + 0.00309647 Zn2+ + 0.427934 L-Alanine + 0.010648 Dianteisoheptadecanoylphosphatidylethanolamine + 0.00309647 TPP + 0.219088 L-Glutamine + 0.179456 L-Serine + 0.0160207 dCTP + 0.120677 L-Tyrosine + 0.352233 L-Valine + 0.00309647 NADP + 0.010648 Dianteisoheptadecanoylphosphatidylglycerol + 0.246697 L-Arginine + 0.0761465 L-Cysteine + 0.0841036 CTP + 0.200831 L-Aspartate + 0.00309647 Ubiquinone-8 + DNA replication + 0.00309647 5-Methyltetrahydrofolate + 0.00309647 GSH + 0.00309647 Heme + 0.0908319 UTP + 0.154519 L-Phenylalanine + 0.00309647 S-Adenosyl-L-methionine + 0.0472019 L-Tryptophan + 0.00309647 CoA + 0.00309647 ACP + 0.00309647 Co2+ + 0.00309647 FAD + 0.211073 L-Threonine + Protein biosynthesis + 0.00309647 Fe2+ + 0.00309647 Riboflavin + 0.00309647 Cu2+ + 0.010648 Diisoheptadecanoylphosphatidylglycerol + 35.5403 H2O + 0.0250106 Peptidoglycan polymer (n subunits) + 0.200831 L-Asparagine + 0.375389 L-Leucine + 0.184355 L-Proline + 0.00309647 Sulfate + 0.285438 L-Lysine + 0.00309647 Ca2+ + 0.0160207 dATP + 0.00309647 Spermidine + RNA transcription + 0.010648 Anteisoheptadecanoylcardiolipin (B. subtilis) + 0.00309647 fe3 + 0.00309647 Siroheme + 0.010648 Diisoheptadecanoylphosphatidylethanolamine + 0.00309647 Pyridoxal phosphate + 0.50987 Glycine + 0.135407 GTP + 0.00309647 Putrescine + 0.0160207 TTP + 0.127801 L-Methionine + 40.1102 ATP + 0.0792636 L-Histidine + 0.00309647 Cl- + 0.010648 Stearoylcardiolipin (B. subtilis) + 0.010648 Phosphatidylglycerol dioctadecanoyl + 0.00309647 Menaquinone 8 + 0.00309647 2-Demethylmenaquinone 8 + 0.010648 Isoheptadecanoylcardiolipin (B. subtilis) + 0.00309647 K+ + 0.0250106 Bactoprenyl diphosphate + 0.00309647 10-Formyltetrahydrofolate + 0.0250106 core oligosaccharide lipid A + 0.00309647 NAD → 0.00309647 Cobinamide + Biomass + 0.0250106 Peptidoglycan polymer (n-1 subunits) + 0.484601 PPi + 0.00309647 Dimethylbenzimidazole + 39.9969 Phosphate + 40 H+ + 0.00309647 apo-ACP + 40 ADP | cytosol_0 | - | - | -
rxn10195_c0: Teichoic acid (glucose substituted) export | Prenol-45n teichoic acid-glucose substituted + Peptidoglycan polymer (n-1 subunits) ⇌ H+ + Undecaprenylphosphate + glycerol teichoic acid (n=45), linked, glucose substituted | cytosol_0 | 3.6.3.40 | unknown gene and fig|6666666.949559.peg.888 | -
rxn10194_c0: Teichoic acid (unsubstituted) export | Prenol-45n teichoic acid + Peptidoglycan polymer (n-1 subunits) ⇌ H+ + Undecaprenylphosphate + glycerol teichoic acid (n=45), linked, unsubstituted | cytosol_0 | 3.6.3.40 | unknown gene and fig|6666666.949559.peg.888 | -
rxn10196_c0: Teichoic acid (D-alanine substituted) export | Prenol-45n teichoic acid-alanine substituted + Peptidoglycan polymer (n-1 subunits) ⇌ H+ + Undecaprenylphosphate + glycerol teichoic acid (n=45), linked, D-ala substituted | cytosol_0 | 3.6.3.40 | unknown gene and fig|6666666.949559.peg.888 | -
rxn10199_c0: Peptidoglycan subunit synthesis | Undecaprenyl-diphospho-N-acetylmuramoyl--N-acetylglucosamine-L-ala-D-glu-meso-2-6-diaminopimeloyl-D-ala-D-ala + Peptidoglycan polymer (n-1 subunits) ⇌ Bactoprenyl diphosphate + Peptidoglycan polymer (n subunits) | cytosol_0 | - | fig|6666666.949559.peg.1979 or fig|6666666.949559.peg.1141 | -
rxn09113_c0: Phosphatidylglycerol synthase (n-C18:0) | Glycerol-3-phosphate + CDP-1,2-dioctadecanoylglycerol ⇌ CMP + Phosphatidylglycerophosphate dioctadecanoyl | cytosol_0 | 2.7.8.5 | fig|6666666.949559.peg.2474 | -
rxn09106_c0: phosphatidylglycerol phosphate phosphatase (n-C18:0) | H2O + Phosphatidylglycerophosphate dioctadecanoyl → Phosphate + H+ + Phosphatidylglycerol dioctadecanoyl | cytosol_0 | 3.1.3.27 | unknown gene | -
rxn10336_c0: stearoyl-cardiolipin synthase | 2 Phosphatidylglycerol dioctadecanoyl ⇌ Glycerol + Stearoylcardiolipin (B. subtilis) | cytosol_0 | - | fig|6666666.949559.peg.497 or fig|6666666.949559.peg.128 | -
rxn10337_c0: isoheptadecanoyl-cardiolipin synthase | 2 Diisoheptadecanoylphosphatidylglycerol ⇌ Glycerol + Isoheptadecanoylcardiolipin (B. subtilis) | cytosol_0 | - | fig|6666666.949559.peg.128 or fig|6666666.949559.peg.497 | -
rxn10338_c0: anteisoheptadecanoyl-cardiolipin synthase | 2 Dianteisoheptadecanoylphosphatidylglycerol ⇌ Glycerol + Anteisoheptadecanoylcardiolipin (B. subtilis) | cytosol_0 | - | fig|6666666.949559.peg.497 or fig|6666666.949559.peg.128 | -
rxn10335_c0: myristoyl-cardiolipin synthase | 2 Phosphatidylglycerol ditetradecanoyl ⇌ Glycerol + Myristoylcardiolipin (B. subtilis) | cytosol_0 | - | fig|6666666.949559.peg.497 or fig|6666666.949559.peg.128 | -
rxn10342_c0: isohexadecanoyl-cardiolipin synthase | 2 Diisohexadecanoylphosphatidylglycerol ⇌ Glycerol + Isohexadecanoylcardiolipin (B. subtilis) | cytosol_0 | - | fig|6666666.949559.peg.128 or fig|6666666.949559.peg.497 | -
rxn10340_c0: isopentadecanoyl-cardiolipin synthase | 2 Diisopentadecanoylphosphatidylglycerol ⇌ Glycerol + Isopentadecanoylcardiolipin (B. subtilis) | cytosol_0 | - | fig|6666666.949559.peg.128 or fig|6666666.949559.peg.497 | -
rxn10334_c0: palmitoyl-cardiolipin synthase | 2 Phosphatidylglycerol dihexadecanoyl ⇌ Glycerol + Palmitoylcardiolipin (B. subtilis) | cytosol_0 | - | fig|6666666.949559.peg.128 or fig|6666666.949559.peg.497 | -
rxn10339_c0: isotetradecanoyl-cardiolipin synthase | 2 Diisotetradecanoylphosphatidylglycerol ⇌ Glycerol + Isotetradecanoylcardiolipin (B. subtilis) | cytosol_0 | - | fig|6666666.949559.peg.497 or fig|6666666.949559.peg.128 | -
rxn10341_c0: anteisopentadecanoyl-cardiolipin synthase | 2 Dianteisopentadecanoylphosphatidylglycerol ⇌ Glycerol + Anteisopentadecanoylcardiolipin (B. subtilis) | cytosol_0 | - | fig|6666666.949559.peg.497 or fig|6666666.949559.peg.128 | -
rxn08299_c0: diacylglycerol kinase (n-C18:0) | ATP + 1,2-Diacyl-sn-glycerol dioctadecanoyl ⇌ ADP + 1,2-dioctadecanoyl-sn-glycerol 3-phosphate | cytosol_0 | 2.7.1.107 | fig|6666666.949559.peg.368 | -
rxn05453_c0: 13-methyl-tetra-decanoyl-ACP:[acyl-carrier-protein] transferase | CoA + 2 H+ + 13-methyl-tetra-decanoyl-ACP ⇌ fa3coa + ACP | cytosol_0 | 2.3.1.0 | fig|6666666.949559.peg.182 | -
rxn10208_c0: isopentadecanoyl-glycerol-3-phosphate O-acyltransferase | Glycerol-3-phosphate + fa3coa → CoA + 1-isopentadecanoyl-sn-glycerol 3-phosphate | cytosol_0 | 2.3.1.15 | fig|6666666.949559.peg.730 and fig|6666666.949559.peg.184 | -
rxn10217_c0: isopentadecanoyl-1-acylglycerol-3-phosphate O-acyltransferase | fa3coa + 1-isopentadecanoyl-sn-glycerol 3-phosphate → CoA + H+ + 1,2-diisopentadecanoyl-sn-glycerol 3-phosphate | cytosol_0 | 2.3.1.51 | fig|6666666.949559.peg.2129 or fig|6666666.949559.peg.1492 or fig|6666666.949559.peg.682 | -
rxn10256_c0: isopentadecanoyl-Diacylglycerol kinase | ATP + 1,2-Diisopentadecanoyl-sn-glycerol ⇌ ADP + 1,2-diisopentadecanoyl-sn-glycerol 3-phosphate | cytosol_0 | 2.7.1.107 | fig|6666666.949559.peg.368 | -
rxn10223_c0: isopentadecanoyl-phosphatidate cytidylyltransferase | CTP + 1,2-diisopentadecanoyl-sn-glycerol 3-phosphate ⇌ PPi + H+ + CDP-1,2-diisopentadecanoylglycerol | cytosol_0 | 2.7.7.41 | fig|6666666.949559.peg.1262 or fig|6666666.949559.peg.2176 | -
rxn10262_c0: isopentadecanoyl-CDPdiacylglycerol:sn-glycerol-3-phosphate 3-phosphatidyltransferase | Glycerol-3-phosphate + CDP-1,2-diisopentadecanoylglycerol ⇌ CMP + Diisopentadecanoylphosphatidylglycerophosphate | cytosol_0 | 2.7.8.5 | fig|6666666.949559.peg.2474 | -
rxn10229_c0: isopentadecanoyl-CDPdiacylglycerol-serine O-phosphatidyltransferase | L-Serine + CDP-1,2-diisopentadecanoylglycerol → CMP + 2 H+ + Diisopentadecanoylphosphatidylserine | cytosol_0 | 2.7.8.8 | fig|6666666.949559.peg.1816 | -
rxn10235_c0: isopentadecanoyl-phosphatidylserine decarboxylase | 2 H+ + Diisopentadecanoylphosphatidylserine ⇌ CO2 + Diisopentadecanoylphosphatidylethanolamine | cytosol_0 | 4.1.1.65 | fig|6666666.949559.peg.1815 | -
rxn05358_c0: 2-methylbutanoyl-CoA:[acyl-carrier-protein] transferase | 2-Methylbutyryl-CoA + ACP ⇌ CoA + H+ + 2-methylbutyryl-ACP | cytosol_0 | 2.3.1.0 | fig|6666666.949559.peg.182 | -
rxn05359_c0: 4-methyl-3-oxo-hexanoyl-ACP:malonyl-[acyl-carrier-protein] C-acyltransferase (decarboxylating) | Malonyl-acyl-carrierprotein- + 2-methylbutyryl-ACP → CO2 + ACP + 4-methyl-3-oxo-hexanoyl-ACP | cytosol_0 | 2.3.1.0 | fig|6666666.949559.peg.183 and fig|6666666.949559.peg.179 | -
rxn05408_c0: 2-methylpropionyl-CoA:[acyl-carrier-protein] transferase | Isobutyryl-CoA + ACP ⇌ CoA + H+ + isobutyryl-ACP | cytosol_0 | 2.3.1.0 | fig|6666666.949559.peg.182 | -
rxn05409_c0: 2-methylpropionyl-ACP:malonyl-[acyl-carrier-protein] C-acyltransferase (decarboxylating) | Malonyl-acyl-carrierprotein- + isobutyryl-ACP → CO2 + ACP + 4-methyl-3-oxo-pentanoyl-ACP | cytosol_0 | 2.3.1.0 | fig|6666666.949559.peg.183 and fig|6666666.949559.peg.179 | -
rxn05452_c0: 14-methyl-hexa-decanoyl-ACP:[acyl-carrier-protein] transferase | CoA + 2 H+ + 14-methyl-hexa-decanoyl-ACP ⇌ fa12coa + ACP | cytosol_0 | 2.3.1.0 | fig|6666666.949559.peg.182 | -
rxn10215_c0: anteisoheptadecanoyl-1-acylglycerol-3-phosphate O-acyltransferase | fa12coa + 1-anteisoheptadecanoyl-sn-glycerol 3-phosphate → CoA + H+ + 1,2-dianteisoheptadecanoyl-sn-glycerol 3-phosphate | cytosol_0 | 2.3.1.51 | fig|6666666.949559.peg.1492 or fig|6666666.949559.peg.2129 or fig|6666666.949559.peg.682 | -
rxn10254_c0: anteisoheptadecanoyl-Diacylglycerol kinase | ATP + 1,2-Dianteisoheptadecanoyl-sn-glycerol ⇌ ADP + 1,2-dianteisoheptadecanoyl-sn-glycerol 3-phosphate | cytosol_0 | 2.7.1.107 | fig|6666666.949559.peg.368 | -
rxn10221_c0: anteisoheptadecanoyl-phosphatidate cytidylyltransferase | CTP + 1,2-dianteisoheptadecanoyl-sn-glycerol 3-phosphate ⇌ PPi + H+ + CDP-1,2-dianteisoheptadecanoylglycerol | cytosol_0 | 2.7.7.41 | fig|6666666.949559.peg.1262 or fig|6666666.949559.peg.2176 | -
rxn10227_c0: anteisoheptadecanoyl-CDPdiacylglycerol-serine O-phosphatidyltransferase | L-Serine + CDP-1,2-dianteisoheptadecanoylglycerol → CMP + 2 H+ + Dianteisoheptadecanoylphosphatidylserine | cytosol_0 | 2.7.8.8 | fig|6666666.949559.peg.1816 | -
rxn10233_c0: anteisoheptadecanoyl-phosphatidylserine decarboxylase | 2 H+ + Dianteisoheptadecanoylphosphatidylserine ⇌ CO2 + Dianteisoheptadecanoylphosphatidylethanolamine | cytosol_0 | 4.1.1.65 | fig|6666666.949559.peg.1815 | -
rxn10260_c0: anteisoheptadecanoyl-CDPdiacylglycerol:sn-glycerol-3-phosphate 3-phosphatidyltransferase | Glycerol-3-phosphate + CDP-1,2-dianteisoheptadecanoylglycerol ⇌ CMP + Dianteisoheptadecanoylphosphatidylglycerophosphate | cytosol_0 | 2.7.8.5 | fig|6666666.949559.peg.2474 | -
rxn10266_c0: anteisoheptadecanoyl-Phosphatidylglycerophosphate phosphohydrolase | H2O + Dianteisoheptadecanoylphosphatidylglycerophosphate → Phosphate + H+ + Dianteisoheptadecanoylphosphatidylglycerol | cytosol_0 | 3.1.3.27 | unknown gene | -
rxn10206_c0: anteisoheptadecanoyl-glycerol-3-phosphate O-acyltransferase | Glycerol-3-phosphate + fa12coa → CoA + 1-anteisoheptadecanoyl-sn-glycerol 3-phosphate | cytosol_0 | 2.3.1.15 | fig|6666666.949559.peg.730 and fig|6666666.949559.peg.184 | -
rxn05451_c0: 12-methyl-tetra-decanoyl-ACP:[acyl-carrier-protein] transferase | CoA + 2 H+ + 12-methyl-tetra-decanoyl-ACP ⇌ fa4coa + ACP | cytosol_0 | 2.3.1.0 | fig|6666666.949559.peg.182 | -
rxn10209_c0: anteisopentadecanoyl-glycerol-3-phosphate O-acyltransferase | Glycerol-3-phosphate + fa4coa → CoA + 1-anteisopentadecanoyl-sn-glycerol 3-phosphate | cytosol_0 | 2.3.1.15 | fig|6666666.949559.peg.184 and fig|6666666.949559.peg.730 | -
rxn10218_c0: anteisopentadecanoyl-1-acylglycerol-3-phosphate O-acyltransferase | fa4coa + 1-anteisopentadecanoyl-sn-glycerol 3-phosphate → CoA + H+ + 1,2-dianteisopentadecanoyl-sn-glycerol 3-phosphate | cytosol_0 | 2.3.1.51 | fig|6666666.949559.peg.682 or fig|6666666.949559.peg.1492 or fig|6666666.949559.peg.2129 | -
rxn10224_c0: anteisopentadecanoyl-phosphatidate cytidylyltransferase | CTP + 1,2-dianteisopentadecanoyl-sn-glycerol 3-phosphate ⇌ PPi + H+ + CDP-1,2-dianteisopentadecanoylglycerol | cytosol_0 | 2.7.7.41 | fig|6666666.949559.peg.2176 or fig|6666666.949559.peg.1262 | -
rxn10230_c0: anteisopentadecanoyl-CDPdiacylglycerol-serine O-phosphatidyltransferase | L-Serine + CDP-1,2-dianteisopentadecanoylglycerol → CMP + 2 H+ + Dianteisopentadecanoylphosphatidylserine | cytosol_0 | 2.7.8.8 | fig|6666666.949559.peg.1816 | -
rxn10236_c0: anteisopentadecanoyl-phosphatidylserine decarboxylase | 2 H+ + Dianteisopentadecanoylphosphatidylserine ⇌ CO2 + Dianteisopentadecanoylphosphatidylethanolamine | cytosol_0 | 4.1.1.65 | fig|6666666.949559.peg.1815 | -
rxn10263_c0: anteisopentadecanoyl-CDPdiacylglycerol:sn-glycerol-3-phosphate 3-phosphatidyltransferase | Glycerol-3-phosphate + CDP-1,2-dianteisopentadecanoylglycerol ⇌ CMP + Dianteisopentadecanoylphosphatidylglycerophosphate | cytosol_0 | 2.7.8.5 | fig|6666666.949559.peg.2474 | -
rxn10257_c0: anteisopentadecanoyl-Diacylglycerol kinase | ATP + 1,2-Dianteisopentadecanoyl-sn-glycerol ⇌ ADP + 1,2-dianteisopentadecanoyl-sn-glycerol 3-phosphate | cytosol_0 | 2.7.1.107 | fig|6666666.949559.peg.368 | -
rxn05455_c0: 12-methyl-tridecanoyl-ACP:[acyl-carrier-protein] transferase | CoA + 2 H+ + 12-methyl-tridecanoyl-ACP ⇌ fa1coa + ACP | cytosol_0 | 2.3.1.0 | fig|6666666.949559.peg.182 | -
rxn10216_c0: isotetradecanoyl-1-acylglycerol-3-phosphate O-acyltransferase | fa1coa + 1-isotetradecanoyl-sn-glycerol 3-phosphate → CoA + H+ + 1,2-diisotetradecanoyl-sn-glycerol 3-phosphate | cytosol_0 | 2.3.1.51 | fig|6666666.949559.peg.682 or fig|6666666.949559.peg.2129 or fig|6666666.949559.peg.1492 | -
rxn10222_c0: isotetradecanoyl-phosphatidate cytidylyltransferase | CTP + 1,2-diisotetradecanoyl-sn-glycerol 3-phosphate ⇌ PPi + H+ + CDP-1,2-diisotetradecanoylglycerol | cytosol_0 | 2.7.7.41 | fig|6666666.949559.peg.1262 or fig|6666666.949559.peg.2176 | -
rxn10228_c0: isotetradecanoyl-CDPdiacylglycerol-serine O-phosphatidyltransferase | L-Serine + CDP-1,2-diisotetradecanoylglycerol → CMP + 2 H+ + Diisotetradecanoylphosphatidylserine | cytosol_0 | 2.7.8.8 | fig|6666666.949559.peg.1816 | -
rxn10234_c0: isotetradecanoyl-phosphatidylserine decarboxylase | 2 H+ + Diisotetradecanoylphosphatidylserine ⇌ CO2 + Diisotetradecanoylphosphatidylethanolamine | cytosol_0 | 4.1.1.65 | fig|6666666.949559.peg.1815 | -
rxn10261_c0: isotetradecanoyl-CDPdiacylglycerol:sn-glycerol-3-phosphate 3-phosphatidyltransferase | Glycerol-3-phosphate + CDP-1,2-diisotetradecanoylglycerol ⇌ CMP + Diisotetradecanoylphosphatidylglycerophosphate | cytosol_0 | 2.7.8.5 | fig|6666666.949559.peg.2474 | -
rxn10255_c0: isotetradecanoyl-Diacylglycerol kinase | ATP + 1,2-Diisotetradecanoyl-sn-glycerol ⇌ ADP + 1,2-diisotetradecanoyl-sn-glycerol 3-phosphate | cytosol_0 | 2.7.1.107 | fig|6666666.949559.peg.368 | -
rxn10207_c0: isotetradecanoyl-glycerol-3-phosphate O-acyltransferase | Glycerol-3-phosphate + fa1coa → CoA + 1-isotetradecanoyl-sn-glycerol 3-phosphate | cytosol_0 | 2.3.1.15 | fig|6666666.949559.peg.730 and fig|6666666.949559.peg.184 | -
rxn05454_c0: 15-methyl-hexa-decanoyl-ACP:[acyl-carrier-protein] transferase | CoA + 2 H+ + 15-methyl-hexa-decanoyl-ACP ⇌ fa11coa + ACP | cytosol_0 | 2.3.1.0 | fig|6666666.949559.peg.182 | -
rxn10205_c0: isoheptadecanoyl-glycerol-3-phosphate O-acyltransferase | Glycerol-3-phosphate + fa11coa → CoA + 1-isoheptadecanoyl-sn-glycerol 3-phosphate | cytosol_0 | 2.3.1.15 | fig|6666666.949559.peg.184 and fig|6666666.949559.peg.730 | -
rxn10214_c0: isoheptadecanoyl-1-acylglycerol-3-phosphate O-acyltransferase | fa11coa + 1-isoheptadecanoyl-sn-glycerol 3-phosphate → CoA + H+ + 1,2-diisoheptadecanoyl-sn-glycerol 3-phosphate | cytosol_0 | 2.3.1.51 | fig|6666666.949559.peg.1492 or fig|6666666.949559.peg.2129 or fig|6666666.949559.peg.682 | -
rxn10253_c0: isoheptadecanoyl-Diacylglycerol kinase | ATP + 1,2-Diisoheptadecanoyl-sn-glycerol ⇌ ADP + 1,2-diisoheptadecanoyl-sn-glycerol 3-phosphate | cytosol_0 | 2.7.1.107 | fig|6666666.949559.peg.368 | -
rxn10220_c0: isoheptadecanoyl-phosphatidate cytidylyltransferase | CTP + 1,2-diisoheptadecanoyl-sn-glycerol 3-phosphate ⇌ PPi + H+ + CDP-1,2-diisoheptadecanoylglycerol | cytosol_0 | 2.7.7.41 | fig|6666666.949559.peg.1262 or fig|6666666.949559.peg.2176 | -
rxn10226_c0: isoheptadecanoyl-CDPdiacylglycerol-serine O-phosphatidyltransferase | L-Serine + CDP-1,2-diisoheptadecanoylglycerol → CMP + 2 H+ + Diisoheptadecanoylphosphatidylserine | cytosol_0 | 2.7.8.8 | fig|6666666.949559.peg.1816 | -
rxn10232_c0: isoheptadecanoyl-phosphatidylserine decarboxylase | 2 H+ + Diisoheptadecanoylphosphatidylserine ⇌ CO2 + Diisoheptadecanoylphosphatidylethanolamine | cytosol_0 | 4.1.1.65 | fig|6666666.949559.peg.1815 | -
rxn10259_c0: isoheptadecanoyl-CDPdiacylglycerol:sn-glycerol-3-phosphate 3-phosphatidyltransferase | Glycerol-3-phosphate + CDP-1,2-diisoheptadecanoylglycerol ⇌ CMP + Diisoheptadecanoylphosphatidylglycerophosphate | cytosol_0 | 2.7.8.5 | fig|6666666.949559.peg.2474 | -
rxn10265_c0: isoheptadecanoyl-Phosphatidylglycerophosphate phosphohydrolase | Diisoheptadecanoylphosphatidylglycerophosphate + H2O → Diisoheptadecanoylphosphatidylglycerol + H+ + Phosphate | cytosol_0 | 3.1.3.27 | unknown gene | -
rxn05383_c0: 3-methylbutanoyl-CoA:[acyl-carrier-protein] transferase | Isovaleryl-CoA + ACP ⇌ CoA + H+ + isovaleryl-ACP | cytosol_0 | 2.3.1.0 | fig|6666666.949559.peg.182 | -
rxn05384_c0: 3-methylbutanoyl-ACP:malonyl-[acyl-carrier-protein] C-acyltransferase (decarboxylating) | Malonyl-acyl-carrierprotein- + isovaleryl-ACP → CO2 + ACP + 5-methyl-3-oxo-hexanoyl-ACP | cytosol_0 | 2.3.1.0 | fig|6666666.949559.peg.183 and fig|6666666.949559.peg.179 | -
rxn09436_c0: fatty-acyl-ACP synthase (n-C14:0ACP), mitochondrial | 2 NADP + Myristoyl-ACP + ACP + CO2 + H2O → Malonyl-acyl-carrierprotein- + 2 H+ + Dodecanoyl-ACP + 2 NADPH | cytosol_0 | - | unknown gene | -
rxn08083_c0: 1-tetradecanoyl-sn-glycerol 3-phosphate O-acyltransferase (n-C12:0) | H+ + Dodecanoyl-ACP + 1-dodecanoyl-sn-glycerol 3-phosphate → ACP + 1,2-didodecanoyl-sn-glycerol 3-phosphate | cytosol_0 | 2.3.1.51 | fig|6666666.949559.peg.2129 or fig|6666666.949559.peg.1492 or fig|6666666.949559.peg.682 | -
rxn08306_c0: CDP-diacylglycerol synthetase (n-C12:0) | CTP + 1,2-didodecanoyl-sn-glycerol 3-phosphate ⇌ PPi + H+ + CDP-1,2-didodecanoylglycerol | cytosol_0 | 2.7.7.41 | fig|6666666.949559.peg.1262 or fig|6666666.949559.peg.2176 | -
rxn09205_c0: Phosphatidylserine syntase (n-C12:0) | L-Serine + CDP-1,2-didodecanoylglycerol → CMP + 2 H+ + phosphatidylserine didodecanoyl | cytosol_0 | 2.7.8.8 | fig|6666666.949559.peg.1816 | -
rxn09197_c0: Phosphatidylserine decarboxylase (n-C12:0) | 2 H+ + phosphatidylserine didodecanoyl ⇌ CO2 + phosphatidylethanolamine didodecanoyl | cytosol_0 | 4.1.1.65 | fig|6666666.949559.peg.1815 | -
rxn09108_c0: Phosphatidylglycerol synthase (n-C12:0) | Glycerol-3-phosphate + CDP-1,2-didodecanoylglycerol ⇌ CMP + Phosphatidylglycerophosphate didodecanoyl | cytosol_0 | 2.7.8.5 | fig|6666666.949559.peg.2474 | -
rxn08294_c0: diacylglycerol kinase (n-C12:0) | ATP + 1,2-Diacyl-sn-glycerol didodecanoyl ⇌ ADP + 1,2-didodecanoyl-sn-glycerol 3-phosphate | cytosol_0 | 2.7.1.107 | fig|6666666.949559.peg.368 | -
rxn08546_c0: glycerol-3-phosphate acyltransferase (C12:0) | Glycerol-3-phosphate + Dodecanoyl-ACP → ACP + 1-dodecanoyl-sn-glycerol 3-phosphate | cytosol_0 | 2.3.1.15 | fig|6666666.949559.peg.730 and fig|6666666.949559.peg.184 | -
rxn05392_c0: 7-methyl-octanoyl-ACP:malonyl-[acyl-carrier-protein] C-acyltransferase (decarboxylating) | Malonyl-acyl-carrierprotein- + 7-methyl-octanoyl-ACP → CO2 + ACP + 9-methyl-3-oxo-decanoyl-ACP | cytosol_0 | 2.3.1.0 | fig|6666666.949559.peg.179 and fig|6666666.949559.peg.183 | -
rxn05393_c0: 9-methyl-3-oxo-decanoyl-ACP:NADP+ oxidoreductase | NADPH + H+ + 9-methyl-3-oxo-decanoyl-ACP ⇌ NADP + 9-methyl-3-hydroxy-decanoyl-ACP | cytosol_0 | 1.1.1.0 | fig|6666666.949559.peg.615 or fig|6666666.949559.peg.1679 or fig|6666666.949559.peg.181 or fig|6666666.949559.peg.616 | -
rxn05394_c0: 9-methyl-3-hydroxy-decanoyl-ACP hydro-lyase | 9-methyl-3-hydroxy-decanoyl-ACP → 9-methyl-trans-dec-2-enoyl-ACP + H2O | cytosol_0 | 4.2.1.0 | unknown gene | -
rxn05441_c0: 9-methyl-trans-dec-2-enoyl-ACP:NAD+ oxidoreductase (A-specific) | NADH + H+ + 9-methyl-trans-dec-2-enoyl-ACP → NAD + 9-methyl-decanoyl-ACP | cytosol_0 | 1.3.1.0 | fig|6666666.949559.peg.1418 | -
rxn05396_c0: 9-methyl-decanoyl-ACP:malonyl-[acyl-carrier-protein] C-acyltransferase (decarboxylating) | Malonyl-acyl-carrierprotein- + 9-methyl-decanoyl-ACP → CO2 + ACP + 11-methyl-3-oxo-dodecanoyl-ACP | cytosol_0 | 2.3.1.0 | fig|6666666.949559.peg.183 and fig|6666666.949559.peg.179 | -
rxn05397_c0: 11-methyl-3-oxo-dodecanoyl-ACP:NADP+ oxidoreductase | NADPH + H+ + 11-methyl-3-oxo-dodecanoyl-ACP ⇌ NADP + 11-methyl-3-hydroxy-dodecanoyl-ACP | cytosol_0 | 1.1.1.0 | fig|6666666.949559.peg.615 or fig|6666666.949559.peg.1679 or fig|6666666.949559.peg.181 or fig|6666666.949559.peg.616 | -
rxn05398_c0: 11-methyl-3-hydroxy-dodecanoyl-ACP hydro-lyase | 11-methyl-3-hydroxy-dodecanoyl-ACP → 11-methyl-trans-dodec-2-enoyl-ACP + H2O | cytosol_0 | 4.2.1.0 | unknown gene | -
rxn05442_c0: 11-methyl-trans-dodec-2-enoyl-ACP:NAD+ oxidoreductase (A-specific) | NADH + H+ + 11-methyl-trans-dodec-2-enoyl-ACP → NAD + 11-methyl-dodecanoyl-ACP | cytosol_0 | 1.3.1.0 | fig|6666666.949559.peg.1418 | -
rxn05400_c0: 11-methyl-dodecanoyl-ACP:malonyl-[acyl-carrier-protein] C-acyltransferase (decarboxylating) | Malonyl-acyl-carrierprotein- + 11-methyl-dodecanoyl-ACP → CO2 + ACP + 13-methyl-3-oxo-tetra-decanoyl-ACP | cytosol_0 | 2.3.1.0 | fig|6666666.949559.peg.183 and fig|6666666.949559.peg.179 | -
rxn05401_c0: 13-methyl-3-oxo-tetra-decanoyl-ACP:NADP+ oxidoreductase | NADPH + H+ + 13-methyl-3-oxo-tetra-decanoyl-ACP ⇌ NADP + 13-methyl-3-hydroxy-tetra-decanoyl-ACP | cytosol_0 | 1.1.1.0 | fig|6666666.949559.peg.616 or fig|6666666.949559.peg.615 or fig|6666666.949559.peg.1679 or fig|6666666.949559.peg.181 | -
rxn05402_c0: 13-methyl-3-hydroxy-tetra-decanoyl-ACP hydro-lyase | 13-methyl-3-hydroxy-tetra-decanoyl-ACP → H2O + 13-methyl-trans-tetra-dec-2-enoyl-ACP | cytosol_0 | 4.2.1.0 | unknown gene | -
rxn05443_c0: 13-methyl-trans-tetra-dec-2-enoyl-ACP:NAD+ oxidoreductase (A-specific) | NADH + H+ + 13-methyl-trans-tetra-dec-2-enoyl-ACP → NAD + 13-methyl-tetra-decanoyl-ACP | cytosol_0 | 1.3.1.0 | fig|6666666.949559.peg.1418 | -
rxn05404_c0: 13-methyl-tetra-decanoyl-ACP:malonyl-[acyl-carrier-protein] C-acyltransferase (decarboxylating) | Malonyl-acyl-carrierprotein- + 13-methyl-tetra-decanoyl-ACP → CO2 + ACP + 15-methyl-3-oxo-hexa-decanoyl-ACP | cytosol_0 | 2.3.1.0 | fig|6666666.949559.peg.179 and fig|6666666.949559.peg.183 | -